iAL1080 - Vreelandella boliviensis LC1 genome-scale metabolic model (liandut/iAL1080_ModelQCer): Methylglyoxal Metabolism
Organism: Vreelandella boliviensis LC1
6 reactions and 11 genes.
The model file names no subsystems; reactions are grouped by the subsystem or pathway that their identifiers have in BiGG, VMH, KEGG or MetaCyc, so a group may be only a fragment of its pathway.

- Aminoacetone + H2O + O2 → Hydrogen peroxide + Methylglyoxal + Ammonium in the cytosol. Aminoacetone:oxygen oxidoreductase(deaminating)(flavin-containing) (EC 1.4.3.21, 1.4.3.4, 1.4.3.6), no gene assigned.
- H+ + Methylglyoxal + NADPH → Acetol cytosol + NADP+ in the cytosol. Aldose reductase (methylglyoxal) (EC 1.1.1.-, 1.1.1.313), encoded by EHJ93294_1 or EHJ93367_1 or EHJ93462_1 or EHJ93856_1.
- H2O + Methylglyoxal → H+ + D-Lactate in the cytosol. Glyoxalase III (EC 4.2.1.130), encoded by EHJ93099_1.
- Reduced glutathione + Methylglyoxal → (R)-S-Lactoylglutathione in the cytosol. Lactoylglutathione lyase (EC 4.4.1.5), encoded by EHJ93755_1 or EHJ94036_1.
- H2O + (R)-S-Lactoylglutathione → Reduced glutathione + H+ + D-Lactate in the cytosol. Hydroxyacylglutathione hydrolase (EC 3.1.2.6), encoded by EHJ91104_1 or EHJ91815_1 or EHJ94818_1.
- Dihydroxyacetone phosphate → Methylglyoxal + Phosphate in the cytosol. Methylglyoxal synthase (EC 4.2.3.3), encoded by EHJ92147_1 (can also be spontaneous).